One subsystem of KBase model GCF_000020485.1, a genome-scale metabolic model of Halothermothrix orenii H 168: 9 reactions and 15 genes.
The model file names no subsystems; reactions are grouped by the subsystem or pathway that their identifiers have in BiGG, VMH, KEGG or MetaCyc, so a group may be only a fragment of its pathway.

1. ATP:alpha-D-glucose-1-phosphate adenylyltransferase, EC 2.7.7.27
   ATP + Glucose-1-phosphate <-> PPi + ADPglucose  (cytosol)
   Genes: HORE_RS03670 and HORE_RS03675

2. cellobiose glucohydrolase, EC 3.2.1.21
   H2O + CELB -> 2 beta-D-Glucose  (cytosol)
   Genes: HORE_RS02230 and HORE_RS10250 and HORE_RS07960

3. Maltodextrin glucosidase (maltotriose), EC 2.4.1.8, 3.2.1.20
   H2O + Amylotriose <-> D-Glucose + Maltose  (cytosol)
   Genes: HORE_RS11675 and HORE_RS04975

4. alpha,alpha-Trehalose:orthophosphate beta-D-glucosyltransferase, EC 2.4.1.64
   Phosphate + TRHL <-> D-Glucose + beta-D-Glucose 1-phosphate  (cytosol)
   Genes: HORE_RS10775 and HORE_RS07580 and HORE_RS00295

5. Maltose:phosphate 1-beta-D-glucosyltransferase, EC 2.4.1.8
   Phosphate + Maltose <-> D-Glucose + beta-D-Glucose 1-phosphate  (cytosol)
   Genes: HORE_RS07580 and HORE_RS10775 and HORE_RS00295

6. beta-D-Glucose 1-phosphate 1,6-phosphomutase, EC 5.4.2.6
   beta-D-Glucose 1-phosphate <-> beta-D-Glucose 6-phosphate  (cytosol)
   Genes: HORE_RS00300

7. maltose glucohydrolase, EC 3.2.1.20
   H2O + Maltose -> 2 D-Glucose  (cytosol)
   Genes: (HORE_RS11675 and HORE_RS04975) or (HORE_RS09895 and HORE_RS12015)

8. Maltose alpha-D-glucosylmutase, EC 5.4.99.16
   Maltose <-> TRHL  (cytosol)
   Genes: HORE_RS00915 and HORE_RS12020

9. cellobiose glucohydrolase, EC 3.2.1.21, 3.2.1.74
   H2O + CELB -> 2 D-Glucose  (cytosol)
   Genes: HORE_RS02230 and HORE_RS10250 and HORE_RS07960

Subsystem: Starch and sucrose metabolism